Path2Models BMID000000142470: beta-Alanine metabolism
Organism: Oscillatoria nigro-viridis PCC 7112
5 reactions and 5 genes.
The model assigns no subsystems; reactions are grouped by the KEGG pathway of their KEGG reaction, so a group may be only a fragment of its pathway. Arrows are two-way because the pipeline did not curate directions.

reaction | equation | compartment | EC | gene rule | PMID
MNXR4895_i: S-adenosylmethioninamine:spermidine 3-aminopropyltransferase | H(+) + 5'-S-methyl-5'-thioadenosine + spermine(4+) <=> spermidine(3+) + S-adenosylmethioninaminium | intracellular | 2.5.1.16, 2.5.1.22 | Osc7112_4177 or Osc7112_4668 | -
MNXR738_i: L-Alanine:3-oxopropanoate aminotransferase | 3-oxopropanoate + L-alanine zwitterion <=> beta-alanine zwitterion + pyruvate | intracellular | 2.6.1.18 | Osc7112_4921 | -
MNXR4088_i: (R)-Pantoate:beta-alanine ligase (AMP-forming) | H(+) + diphosphate(3-) + AMP + (R)-pantothenate <=> beta-alanine zwitterion + ATP + (R)-pantoate | intracellular | 6.3.2.1 | Osc7112_2235 | -
MNXR855_i: L-aspartate 1-carboxy-lyase (beta-alanine-forming) | H(+) + L-aspartate(1-) <=> CO(2) + beta-alanine zwitterion | intracellular | 4.1.1.11, 4.1.1.15 | Osc7112_5182 | -
MNXR32735_i: beta-alanine:2-oxoglutarate aminotransferase | 3-oxopropanoate + L-glutamate <=> beta-alanine zwitterion + 2-oxoglutarate | intracellular | 2.6.1.19, 2.6.1.55 | Osc7112_4921 | -

Genes: Osc7112_4177, Osc7112_4668, Osc7112_4921, Osc7112_2235, Osc7112_5182